SRR9205781.asm1 (Gibbons-Lab/2021_microbiome_course_data): TCA cycle
Organism: an organism or community that the file does not name
5 reactions and 9 genes.
The model file names no subsystems; reactions are grouped by the subsystem or pathway that their identifiers have in BiGG, VMH, KEGG or MetaCyc, so a group may be only a fragment of its pathway.

- Fumarate + Menaquinol 6 → Menaquinone 6 + Succinate in the cytosol. FRD5 (EC 1.3.99.1), no gene assigned.
- 2-Oxoglutarate + CoA + Oxidized ferredoxin → H+ + CO2 + Reduced ferredoxin + Succinyl-CoA in the cytosol. 2-oxoglutarate synthase (rev) (EC 1.2.7.3), encoded by k141_86_78 and k141_86_79.
- ATP + Bicarbonate + Pyruvate → ADP + H+ + Oxaloacetate + Phosphate in the cytosol. Pyruvate carboxylase (EC 6.4.1.1), encoded by k141_59_62 or k141_68_23 or k141_68_24 or k141_87_29 or (k141_68_23 and k141_87_29).
- Dihydrolipoamide + NAD+ → H+ + Lipoamide + NADH in the cytosol. Pyruvate dehydrogenase (dihydrolipoamide dehydrogenase) reversible (EC 1.8.1.4), encoded by k141_23_27 or k141_27_31 or k141_80_72.
- 2-Oxoglutarate + H+ + Lipoamide ⇌ CO2 + S Succinyldihydrolipoamide in the cytosol. Oxoglutarate dehydrogenase (lipoamide) (EC 1.2.4.2), no gene assigned.